modelKMX_COL (edkerk/pcSecYeastSpecies): Reactions with no subsystem (part 51 of 107)
Organism: an organism or community that the file does not name
17128 reactions and 738 genes.

reaction | equation | compartment | EC | gene rule | PMID
r_0589_2_complex_formation | KLMA 60286 folding → r 0589 2 complex | cytoplasm | - | - | -
r_0589_3_complex_formation | KLMA 80178 folding → r 0589 3 complex | cytoplasm | - | - | -
r_0589_4_complex_formation | KLMA 20665 folding → r 0589 4 complex | cytoplasm | - | - | -
r_0590_complex_formation | KLMA 30556 folding → r 0590 complex | cytoplasm | - | - | -
r_0591_1_fwd_complex_formation | KLMA 20153 folding → r 0591 1 fwd complex | cytoplasm | - | - | -
r_0591_1_rvs_complex_formation | KLMA 20153 folding → r 0591 1 rvs complex | cytoplasm | - | - | -
r_0592_1_fwd_complex_formation | KLMA 20153 folding → r 0592 1 fwd complex | cytoplasm | - | - | -
r_0592_1_rvs_complex_formation | KLMA 20153 folding → r 0592 1 rvs complex | cytoplasm | - | - | -
r_0593_fwd_complex_formation | KLMA 20304 folding → r 0593 fwd complex | cytoplasm | - | - | -
r_0593_rvs_complex_formation | KLMA 20304 folding → r 0593 rvs complex | cytoplasm | - | - | -
r_0594_1_complex_formation | KLMA 70281 folding → r 0594 1 complex | cytoplasm | - | - | -
r_0594_2_complex_formation | KLMA 20665 folding → r 0594 2 complex | cytoplasm | - | - | -
r_0595_complex_formation | KLMA 50345 folding → r 0595 complex | cytoplasm | - | - | -
r_0596_1_complex_formation | KLMA 70281 folding → r 0596 1 complex | cytoplasm | - | - | -
r_0596_2_complex_formation | KLMA 20665 folding → r 0596 2 complex | cytoplasm | - | - | -
r_0599_1_complex_formation | KLMA 30136 folding → r 0599 1 complex | cytoplasm | - | - | -
r_0599_2_complex_formation | KLMA 60125 folding → r 0599 2 complex | cytoplasm | - | - | -
r_0600_1_complex_formation | KLMA 30136 folding → r 0600 1 complex | cytoplasm | - | - | -
r_0600_2_complex_formation | KLMA 60125 folding → r 0600 2 complex | cytoplasm | - | - | -
r_0601_1_complex_formation | KLMA 30136 folding → r 0601 1 complex | cytoplasm | - | - | -
r_0601_2_complex_formation | KLMA 60125 folding → r 0601 2 complex | cytoplasm | - | - | -
r_0602_1_complex_formation | KLMA 30136 folding → r 0602 1 complex | cytoplasm | - | - | -
r_0602_2_complex_formation | KLMA 60125 folding → r 0602 2 complex | cytoplasm | - | - | -
r_0603_complex_formation | KLMA 20155 folding → r 0603 complex | cytoplasm | - | - | -
r_0605_2_fwd_complex_formation | KLMA 50178 folding → r 0605 2 fwd complex | cytoplasm | - | - | -
r_0605_2_rvs_complex_formation | KLMA 50178 folding → r 0605 2 rvs complex | cytoplasm | - | - | -
r_0605_3_fwd_complex_formation | KLMA 40198 folding → r 0605 3 fwd complex | cytoplasm | - | - | -
r_0605_3_rvs_complex_formation | KLMA 40198 folding → r 0605 3 rvs complex | cytoplasm | - | - | -
r_0609_3_fwd_complex_formation | KLMA 20637 folding → r 0609 3 fwd complex | cytoplasm | - | - | -
r_0609_3_rvs_complex_formation | KLMA 20637 folding → r 0609 3 rvs complex | cytoplasm | - | - | -
r_0611_complex_formation | KLMA 20304 folding → r 0611 complex | cytoplasm | - | - | -
r_0612_complex_formation | KLMA 40342 folding → r 0612 complex | cytoplasm | - | - | -
r_0613_complex_formation | KLMA 60078 folding → r 0613 complex | cytoplasm | - | - | -
r_0614_1_fwd_complex_formation | KLMA 10781 folding → r 0614 1 fwd complex | cytoplasm | - | - | -
r_0614_1_rvs_complex_formation | KLMA 10781 folding → r 0614 1 rvs complex | cytoplasm | - | - | -
r_0614_2_fwd_complex_formation | KLMA 30275 folding → r 0614 2 fwd complex | cytoplasm | - | - | -
r_0614_2_rvs_complex_formation | KLMA 30275 folding → r 0614 2 rvs complex | cytoplasm | - | - | -
r_0616_2_fwd_complex_formation | KLMA 20305 folding → r 0616 2 fwd complex | cytoplasm | - | - | -
r_0616_2_rvs_complex_formation | KLMA 20305 folding → r 0616 2 rvs complex | cytoplasm | - | - | -
r_0617_2_fwd_complex_formation | KLMA 20305 folding → r 0617 2 fwd complex | cytoplasm | - | - | -
r_0617_2_rvs_complex_formation | KLMA 20305 folding → r 0617 2 rvs complex | cytoplasm | - | - | -
r_0620_1_complex_formation | KLMA 20354 folding → r 0620 1 complex | cytoplasm | - | - | -
r_0620_2_complex_formation | KLMA 80406 folding → r 0620 2 complex | cytoplasm | - | - | -
r_0621_complex_formation | KLMA 20288 folding → r 0621 complex | cytoplasm | - | - | -
r_0625_complex_formation | KLMA 30491 folding → r 0625 complex | cytoplasm | - | - | -
r_0626_complex_formation | KLMA 30477 folding → r 0626 complex | cytoplasm | - | - | -
r_0627_complex_formation | KLMA 20086 folding → r 0627 complex | cytoplasm | - | - | -
r_0634_complex_formation | KLMA 50503 folding → r 0634 complex | cytoplasm | - | - | -
r_0635_complex_formation | KLMA 20046 folding → r 0635 complex | cytoplasm | - | - | -
r_0639_1_fwd_complex_formation | KLMA 10781 folding → r 0639 1 fwd complex | cytoplasm | - | - | -
r_0639_1_rvs_complex_formation | KLMA 10781 folding → r 0639 1 rvs complex | cytoplasm | - | - | -
r_0639_2_fwd_complex_formation | KLMA 30275 folding → r 0639 2 fwd complex | cytoplasm | - | - | -
r_0639_2_rvs_complex_formation | KLMA 30275 folding → r 0639 2 rvs complex | cytoplasm | - | - | -
r_0640_1_fwd_complex_formation | KLMA 40102 folding → r 0640 1 fwd complex | cytoplasm | - | - | -
r_0640_1_rvs_complex_formation | KLMA 40102 folding → r 0640 1 rvs complex | cytoplasm | - | - | -
r_0640_2_fwd_complex_formation | KLMA 40220 folding → r 0640 2 fwd complex | cytoplasm | - | - | -
r_0640_2_rvs_complex_formation | KLMA 40220 folding → r 0640 2 rvs complex | cytoplasm | - | - | -
r_0640_3_fwd_complex_formation | KLMA 80306 folding → r 0640 3 fwd complex | cytoplasm | - | - | -
r_0640_3_rvs_complex_formation | KLMA 80306 folding → r 0640 3 rvs complex | cytoplasm | - | - | -
r_0640_6_fwd_complex_formation | KLMA 50315 folding → r 0640 6 fwd complex | cytoplasm | - | - | -
r_0640_6_rvs_complex_formation | KLMA 50315 folding → r 0640 6 rvs complex | cytoplasm | - | - | -
r_0641_1_fwd_complex_formation | KLMA 40102 folding → r 0641 1 fwd complex | cytoplasm | - | - | -
r_0641_1_rvs_complex_formation | KLMA 40102 folding → r 0641 1 rvs complex | cytoplasm | - | - | -
r_0641_2_fwd_complex_formation | KLMA 40220 folding → r 0641 2 fwd complex | cytoplasm | - | - | -
r_0641_2_rvs_complex_formation | KLMA 40220 folding → r 0641 2 rvs complex | cytoplasm | - | - | -
r_0641_3_fwd_complex_formation | KLMA 80306 folding → r 0641 3 fwd complex | cytoplasm | - | - | -
r_0641_3_rvs_complex_formation | KLMA 80306 folding → r 0641 3 rvs complex | cytoplasm | - | - | -
r_0641_6_fwd_complex_formation | KLMA 50315 folding → r 0641 6 fwd complex | cytoplasm | - | - | -
r_0641_6_rvs_complex_formation | KLMA 50315 folding → r 0641 6 rvs complex | cytoplasm | - | - | -
r_0642_complex_formation | KLMA 30449 folding → r 0642 complex | cytoplasm | - | - | -
r_0643_1_fwd_complex_formation | KLMA 80406 folding → r 0643 1 fwd complex | cytoplasm | - | - | -
r_0643_1_rvs_complex_formation | KLMA 80406 folding → r 0643 1 rvs complex | cytoplasm | - | - | -
r_0643_2_fwd_complex_formation | KLMA 40510 folding → r 0643 2 fwd complex | cytoplasm | - | - | -
r_0643_2_rvs_complex_formation | KLMA 40510 folding → r 0643 2 rvs complex | cytoplasm | - | - | -
r_0645_complex_formation | KLMA 30557 folding → r 0645 complex | cytoplasm | - | - | -
r_0646_complex_formation | KLMA 30687 folding → r 0646 complex | cytoplasm | - | - | -
r_0648_complex_formation | KLMA 80050 folding → r 0648 complex | cytoplasm | - | - | -
r_0649_1_fwd_complex_formation | KLMA 20354 folding → r 0649 1 fwd complex | cytoplasm | - | - | -
r_0649_1_rvs_complex_formation | KLMA 20354 folding → r 0649 1 rvs complex | cytoplasm | - | - | -
r_0649_2_fwd_complex_formation | KLMA 80406 folding → r 0649 2 fwd complex | cytoplasm | - | - | -
r_0649_2_rvs_complex_formation | KLMA 80406 folding → r 0649 2 rvs complex | cytoplasm | - | - | -
r_0650_1_fwd_complex_formation | KLMA 20153 folding → r 0650 1 fwd complex | cytoplasm | - | - | -
r_0650_1_rvs_complex_formation | KLMA 20153 folding → r 0650 1 rvs complex | cytoplasm | - | - | -
r_0651_1_fwd_complex_formation | KLMA 20153 folding → r 0651 1 fwd complex | cytoplasm | - | - | -
r_0651_1_rvs_complex_formation | KLMA 20153 folding → r 0651 1 rvs complex | cytoplasm | - | - | -
r_0652_2_complex_formation | KLMA 10677 folding → r 0652 2 complex | cytoplasm | - | - | -
r_0652_3_complex_formation | KLMA 50076 folding → r 0652 3 complex | cytoplasm | - | - | -
r_0653_complex_formation | KLMA 80348 folding → r 0653 complex | cytoplasm | - | - | -
r_0655_complex_formation | KLMA 10677 folding → r 0655 complex | cytoplasm | - | - | -
r_0656_complex_formation | KLMA 40510 folding → r 0656 complex | cytoplasm | - | - | -
r_0657_complex_formation | KLMA 30225 folding → r 0657 complex | cytoplasm | - | - | -
r_0659_1_complex_formation | KLMA 80294 folding → r 0659 1 complex | cytoplasm | - | - | -
r_0659_2_complex_formation | KLMA 50519 folding → r 0659 2 complex | cytoplasm | - | - | -
r_0660_fwd_complex_formation | KLMA 40301 folding → r 0660 fwd complex | cytoplasm | - | - | -
r_0660_rvs_complex_formation | KLMA 40301 folding → r 0660 rvs complex | cytoplasm | - | - | -
r_0661_1_complex_formation | KLMA 20354 folding → r 0661 1 complex | cytoplasm | - | - | -
r_0661_2_complex_formation | KLMA 80406 folding → r 0661 2 complex | cytoplasm | - | - | -
r_0662_1_fwd_complex_formation | KLMA 20153 folding → r 0662 1 fwd complex | cytoplasm | - | - | -
r_0662_1_rvs_complex_formation | KLMA 20153 folding → r 0662 1 rvs complex | cytoplasm | - | - | -
r_0663_1_complex_formation | KLMA 20153 folding → r 0663 1 complex | cytoplasm | - | - | -
r_0664_1_complex_formation | KLMA 80294 folding → r 0664 1 complex | cytoplasm | - | - | -
r_0664_2_complex_formation | KLMA 50519 folding → r 0664 2 complex | cytoplasm | - | - | -
r_0665_complex_formation | KLMA 40510 folding → r 0665 complex | cytoplasm | - | - | -
r_0666_complex_formation | KLMA 40510 folding → r 0666 complex | cytoplasm | - | - | -
r_0667_complex_formation | KLMA 80348 folding → r 0667 complex | cytoplasm | - | - | -
r_0668_fwd_complex_formation | KLMA 50452 folding → r 0668 fwd complex | cytoplasm | - | - | -
r_0668_rvs_complex_formation | KLMA 50452 folding → r 0668 rvs complex | cytoplasm | - | - | -
r_0669_2_complex_formation | KLMA 10677 folding → r 0669 2 complex | cytoplasm | - | - | -
r_0669_3_complex_formation | KLMA 50076 folding → r 0669 3 complex | cytoplasm | - | - | -
r_0672_fwd_complex_formation | KLMA 60082 folding → r 0672 fwd complex | cytoplasm | - | - | -
r_0672_rvs_complex_formation | KLMA 60082 folding → r 0672 rvs complex | cytoplasm | - | - | -
r_0673_fwd_complex_formation | KLMA 10705 folding → r 0673 fwd complex | cytoplasm | - | - | -
r_0673_rvs_complex_formation | KLMA 10705 folding → r 0673 rvs complex | cytoplasm | - | - | -
r_0674_fwd_complex_formation | KLMA 10705 folding → r 0674 fwd complex | cytoplasm | - | - | -
r_0674_rvs_complex_formation | KLMA 10705 folding → r 0674 rvs complex | cytoplasm | - | - | -
r_0675_fwd_complex_formation | KLMA 10705 folding → r 0675 fwd complex | cytoplasm | - | - | -
r_0675_rvs_complex_formation | KLMA 10705 folding → r 0675 rvs complex | cytoplasm | - | - | -
r_0676_1_fwd_complex_formation | KLMA 20153 folding → r 0676 1 fwd complex | cytoplasm | - | - | -
r_0676_1_rvs_complex_formation | KLMA 20153 folding → r 0676 1 rvs complex | cytoplasm | - | - | -
r_0677_2_fwd_complex_formation | KLMA 20637 folding → r 0677 2 fwd complex | cytoplasm | - | - | -
r_0677_2_rvs_complex_formation | KLMA 20637 folding → r 0677 2 rvs complex | cytoplasm | - | - | -
r_0678_fwd_complex_formation | KLMA 10514 folding → r 0678 fwd complex | cytoplasm | - | - | -
r_0678_rvs_complex_formation | KLMA 10514 folding → r 0678 rvs complex | cytoplasm | - | - | -
r_0679_fwd_complex_formation | KLMA 10514 folding → r 0679 fwd complex | cytoplasm | - | - | -
r_0679_rvs_complex_formation | KLMA 10514 folding → r 0679 rvs complex | cytoplasm | - | - | -
r_0680_fwd_complex_formation | KLMA 10514 folding → r 0680 fwd complex | cytoplasm | - | - | -
r_0680_rvs_complex_formation | KLMA 10514 folding → r 0680 rvs complex | cytoplasm | - | - | -
r_0681_fwd_complex_formation | KLMA 10514 folding → r 0681 fwd complex | cytoplasm | - | - | -
r_0681_rvs_complex_formation | KLMA 10514 folding → r 0681 rvs complex | cytoplasm | - | - | -
r_0682_fwd_complex_formation | KLMA 10514 folding → r 0682 fwd complex | cytoplasm | - | - | -
r_0682_rvs_complex_formation | KLMA 10514 folding → r 0682 rvs complex | cytoplasm | - | - | -
r_0683_fwd_complex_formation | KLMA 10514 folding → r 0683 fwd complex | cytoplasm | - | - | -
r_0683_rvs_complex_formation | KLMA 10514 folding → r 0683 rvs complex | cytoplasm | - | - | -
r_0684_fwd_complex_formation | KLMA 60029 folding → r 0684 fwd complex | cytoplasm | - | - | -
r_0684_rvs_complex_formation | KLMA 60029 folding → r 0684 rvs complex | cytoplasm | - | - | -
r_0685_fwd_complex_formation | KLMA 60029 folding → r 0685 fwd complex | cytoplasm | - | - | -
r_0685_rvs_complex_formation | KLMA 60029 folding → r 0685 rvs complex | cytoplasm | - | - | -
r_0686_fwd_complex_formation | KLMA 60029 folding → r 0686 fwd complex | cytoplasm | - | - | -
r_0686_rvs_complex_formation | KLMA 60029 folding → r 0686 rvs complex | cytoplasm | - | - | -
r_0694_complex_formation | KLMA 50431 folding → r 0694 complex | cytoplasm | - | - | -
r_0695_complex_formation | KLMA 50431 folding → r 0695 complex | cytoplasm | - | - | -
r_0696_complex_formation | KLMA 20483 folding → r 0696 complex | cytoplasm | - | - | -
r_0697_complex_formation | KLMA 20483 folding → r 0697 complex | cytoplasm | - | - | -
r_0698_1_complex_formation | KLMA 50402 folding → r 0698 1 complex | cytoplasm | - | - | -
r_0699_1_complex_formation | KLMA 50402 folding → r 0699 1 complex | cytoplasm | - | - | -
r_0700_complex_formation | KLMA 20483 folding → r 0700 complex | cytoplasm | - | - | -
r_0701_1_complex_formation | KLMA 80369 folding → r 0701 1 complex | cytoplasm | - | - | -
r_0702_1_complex_formation | KLMA 70017 folding → r 0702 1 complex | cytoplasm | - | - | -
r_0703_fwd_complex_formation | KLMA 50154 folding → r 0703 fwd complex | cytoplasm | - | - | -
r_0703_rvs_complex_formation | KLMA 50154 folding → r 0703 rvs complex | cytoplasm | - | - | -
r_0704_fwd_complex_formation | KLMA 50154 folding → r 0704 fwd complex | cytoplasm | - | - | -
r_0704_rvs_complex_formation | KLMA 50154 folding → r 0704 rvs complex | cytoplasm | - | - | -
r_0705_fwd_complex_formation | KLMA 20483 folding → r 0705 fwd complex | cytoplasm | - | - | -
r_0705_rvs_complex_formation | KLMA 20483 folding → r 0705 rvs complex | cytoplasm | - | - | -
r_0714_1_complex_formation | KLMA 10771 folding → r 0714 1 complex | cytoplasm | - | - | -
r_0715_1_complex_formation | KLMA 10771 folding → r 0715 1 complex | cytoplasm | - | - | -
r_0717_fwd_complex_formation | KLMA 20431 folding → r 0717 fwd complex | cytoplasm | - | - | -
r_0717_rvs_complex_formation | KLMA 20431 folding → r 0717 rvs complex | cytoplasm | - | - | -
r_0718_fwd_complex_formation | KLMA 40016 folding → r 0718 fwd complex | cytoplasm | - | - | -
r_0718_rvs_complex_formation | KLMA 40016 folding → r 0718 rvs complex | cytoplasm | - | - | -
r_0719_complex_formation | KLMA 80299 folding → r 0719 complex | cytoplasm | - | - | -
r_0722_complex_formation | KLMA 80299 folding → r 0722 complex | cytoplasm | - | - | -
r_0723_fwd_complex_formation | KLMA 80299 folding → r 0723 fwd complex | cytoplasm | - | - | -
r_0723_rvs_complex_formation | KLMA 80299 folding → r 0723 rvs complex | cytoplasm | - | - | -
r_0726_fwd_complex_formation | KLMA 80299 folding → r 0726 fwd complex | cytoplasm | - | - | -
r_0726_rvs_complex_formation | KLMA 80299 folding → r 0726 rvs complex | cytoplasm | - | - | -
r_0727_fwd_complex_formation | KLMA 80299 folding → r 0727 fwd complex | cytoplasm | - | - | -
r_0727_rvs_complex_formation | KLMA 80299 folding → r 0727 rvs complex | cytoplasm | - | - | -
r_0728_complex_formation | KLMA 10537 folding → r 0728 complex | cytoplasm | - | - | -
r_0729_1_fwd_complex_formation | KLMA 20447 folding → r 0729 1 fwd complex | cytoplasm | - | - | -
r_0729_1_rvs_complex_formation | KLMA 20447 folding → r 0729 1 rvs complex | cytoplasm | - | - | -
r_0729_3_fwd_complex_formation | KLMA 60442 folding → r 0729 3 fwd complex | cytoplasm | - | - | -
r_0729_3_rvs_complex_formation | KLMA 60442 folding → r 0729 3 rvs complex | cytoplasm | - | - | -
r_0729_6_fwd_complex_formation | KLMA 10511 folding → r 0729 6 fwd complex | cytoplasm | - | - | -
r_0729_6_rvs_complex_formation | KLMA 10511 folding → r 0729 6 rvs complex | cytoplasm | - | - | -
r_0729_7_fwd_complex_formation | KLMA 30450 folding → r 0729 7 fwd complex | cytoplasm | - | - | -
r_0729_7_rvs_complex_formation | KLMA 30450 folding → r 0729 7 rvs complex | cytoplasm | - | - | -
r_0730_1_fwd_complex_formation | KLMA 20447 folding → r 0730 1 fwd complex | cytoplasm | - | - | -
r_0730_1_rvs_complex_formation | KLMA 20447 folding → r 0730 1 rvs complex | cytoplasm | - | - | -
r_0730_3_fwd_complex_formation | KLMA 60442 folding → r 0730 3 fwd complex | cytoplasm | - | - | -
r_0730_3_rvs_complex_formation | KLMA 60442 folding → r 0730 3 rvs complex | cytoplasm | - | - | -
r_0730_6_fwd_complex_formation | KLMA 10511 folding → r 0730 6 fwd complex | cytoplasm | - | - | -
r_0730_6_rvs_complex_formation | KLMA 10511 folding → r 0730 6 rvs complex | cytoplasm | - | - | -
r_0730_7_fwd_complex_formation | KLMA 30450 folding → r 0730 7 fwd complex | cytoplasm | - | - | -
r_0730_7_rvs_complex_formation | KLMA 30450 folding → r 0730 7 rvs complex | cytoplasm | - | - | -
r_0731_2_complex_formation | KLMA 60442 folding → r 0731 2 complex | cytoplasm | - | - | -
r_0736_complex_formation | KLMA 40362 folding → r 0736 complex | cytoplasm | - | - | -
r_0737_complex_formation | KLMA 30435 folding → r 0737 complex | cytoplasm | - | - | -
r_0739_complex_formation | KLMA 50024 folding → r 0739 complex | cytoplasm | - | - | -
r_0740_complex_formation | KLMA 50178 folding → r 0740 complex | cytoplasm | - | - | -
r_0742_complex_formation | KLMA 40362 folding → r 0742 complex | cytoplasm | - | - | -
r_0745_fwd_complex_formation | KLMA 60434 folding → r 0745 fwd complex | cytoplasm | - | - | -
r_0745_rvs_complex_formation | KLMA 60434 folding → r 0745 rvs complex | cytoplasm | - | - | -
r_0746_fwd_complex_formation | KLMA 60434 folding → r 0746 fwd complex | cytoplasm | - | - | -
r_0746_rvs_complex_formation | KLMA 60434 folding → r 0746 rvs complex | cytoplasm | - | - | -
r_0747_complex_formation | KLMA 30168 folding → r 0747 complex | cytoplasm | - | - | -
r_0750_4_fwd_complex_formation | KLMA 10742 folding → r 0750 4 fwd complex | cytoplasm | - | - | -
r_0750_4_rvs_complex_formation | KLMA 10742 folding → r 0750 4 rvs complex | cytoplasm | - | - | -
r_0750_5_fwd_complex_formation | KLMA 20672 folding → r 0750 5 fwd complex | cytoplasm | - | - | -
r_0750_5_rvs_complex_formation | KLMA 20672 folding → r 0750 5 rvs complex | cytoplasm | - | - | -
r_0753_1_complex_formation | KLMA 50328 folding → r 0753 1 complex | cytoplasm | - | - | -
r_0753_2_complex_formation | KLMA 20827 folding → r 0753 2 complex | cytoplasm | - | - | -
r_0753_3_complex_formation | KLMA 20834 folding → r 0753 3 complex | cytoplasm | - | - | -
r_0753_4_complex_formation | KLMA 80318 folding → r 0753 4 complex | cytoplasm | - | - | -
r_0754_complex_formation | KLMA 50117 folding → r 0754 complex | cytoplasm | - | - | -
r_0759_1_complex_formation | KLMA 20153 folding → r 0759 1 complex | cytoplasm | - | - | -
r_0760_1_complex_formation | KLMA 20153 folding → r 0760 1 complex | cytoplasm | - | - | -
r_0761_2_fwd_complex_formation | KLMA 50084 folding → r 0761 2 fwd complex | cytoplasm | - | - | -
r_0761_2_rvs_complex_formation | KLMA 50084 folding → r 0761 2 rvs complex | cytoplasm | - | - | -
r_0762_complex_formation | KLMA 40338 folding → r 0762 complex | cytoplasm | - | - | -
r_0763_complex_formation | KLMA 20552 folding → r 0763 complex | cytoplasm | - | - | -
r_0768_fwd_complex_formation | KLMA 80165 folding → r 0768 fwd complex | cytoplasm | - | - | -
r_0768_rvs_complex_formation | KLMA 80165 folding → r 0768 rvs complex | cytoplasm | - | - | -
r_0769_fwd_complex_formation | KLMA 50038 folding → r 0769 fwd complex | cytoplasm | - | - | -
r_0769_rvs_complex_formation | KLMA 50038 folding → r 0769 rvs complex | cytoplasm | - | - | -
r_0772_fwd_complex_formation | KLMA 20413 folding → r 0772 fwd complex | cytoplasm | - | - | -
r_0772_rvs_complex_formation | KLMA 20413 folding → r 0772 rvs complex | cytoplasm | - | - | -
r_0773_fwd_complex_formation | KLMA 50477 folding → r 0773 fwd complex | cytoplasm | - | - | -
r_0773_rvs_complex_formation | KLMA 50477 folding → r 0773 rvs complex | cytoplasm | - | - | -
r_0774_4_fwd_complex_formation | KLMA 10742 folding → r 0774 4 fwd complex | cytoplasm | - | - | -
r_0774_4_rvs_complex_formation | KLMA 10742 folding → r 0774 4 rvs complex | cytoplasm | - | - | -
r_0774_5_fwd_complex_formation | KLMA 20672 folding → r 0774 5 fwd complex | cytoplasm | - | - | -
r_0774_5_rvs_complex_formation | KLMA 20672 folding → r 0774 5 rvs complex | cytoplasm | - | - | -
r_0775_fwd_complex_formation | KLMA 20753 folding → r 0775 fwd complex | cytoplasm | - | - | -
r_0775_rvs_complex_formation | KLMA 20753 folding → r 0775 rvs complex | cytoplasm | - | - | -
r_0776_4_fwd_complex_formation | KLMA 10742 folding → r 0776 4 fwd complex | cytoplasm | - | - | -
r_0776_4_rvs_complex_formation | KLMA 10742 folding → r 0776 4 rvs complex | cytoplasm | - | - | -
r_0776_5_fwd_complex_formation | KLMA 20672 folding → r 0776 5 fwd complex | cytoplasm | - | - | -
r_0776_5_rvs_complex_formation | KLMA 20672 folding → r 0776 5 rvs complex | cytoplasm | - | - | -
r_0777_4_fwd_complex_formation | KLMA 10742 folding → r 0777 4 fwd complex | cytoplasm | - | - | -
r_0777_4_rvs_complex_formation | KLMA 10742 folding → r 0777 4 rvs complex | cytoplasm | - | - | -
r_0777_5_fwd_complex_formation | KLMA 20672 folding → r 0777 5 fwd complex | cytoplasm | - | - | -
r_0777_5_rvs_complex_formation | KLMA 20672 folding → r 0777 5 rvs complex | cytoplasm | - | - | -
r_0778_4_fwd_complex_formation | KLMA 10742 folding → r 0778 4 fwd complex | cytoplasm | - | - | -
r_0778_4_rvs_complex_formation | KLMA 10742 folding → r 0778 4 rvs complex | cytoplasm | - | - | -
r_0778_5_fwd_complex_formation | KLMA 20672 folding → r 0778 5 fwd complex | cytoplasm | - | - | -
r_0778_5_rvs_complex_formation | KLMA 20672 folding → r 0778 5 rvs complex | cytoplasm | - | - | -
r_0779_4_fwd_complex_formation | KLMA 10742 folding → r 0779 4 fwd complex | cytoplasm | - | - | -
r_0779_4_rvs_complex_formation | KLMA 10742 folding → r 0779 4 rvs complex | cytoplasm | - | - | -
r_0779_5_fwd_complex_formation | KLMA 20672 folding → r 0779 5 fwd complex | cytoplasm | - | - | -
r_0779_5_rvs_complex_formation | KLMA 20672 folding → r 0779 5 rvs complex | cytoplasm | - | - | -
r_0780_4_fwd_complex_formation | KLMA 10742 folding → r 0780 4 fwd complex | cytoplasm | - | - | -
r_0780_4_rvs_complex_formation | KLMA 10742 folding → r 0780 4 rvs complex | cytoplasm | - | - | -
r_0780_5_fwd_complex_formation | KLMA 20672 folding → r 0780 5 fwd complex | cytoplasm | - | - | -
r_0780_5_rvs_complex_formation | KLMA 20672 folding → r 0780 5 rvs complex | cytoplasm | - | - | -
r_0781_4_fwd_complex_formation | KLMA 10742 folding → r 0781 4 fwd complex | cytoplasm | - | - | -
r_0781_4_rvs_complex_formation | KLMA 10742 folding → r 0781 4 rvs complex | cytoplasm | - | - | -
r_0781_5_fwd_complex_formation | KLMA 20672 folding → r 0781 5 fwd complex | cytoplasm | - | - | -
r_0781_5_rvs_complex_formation | KLMA 20672 folding → r 0781 5 rvs complex | cytoplasm | - | - | -
r_0782_4_fwd_complex_formation | KLMA 10742 folding → r 0782 4 fwd complex | cytoplasm | - | - | -
r_0782_4_rvs_complex_formation | KLMA 10742 folding → r 0782 4 rvs complex | cytoplasm | - | - | -
r_0782_5_fwd_complex_formation | KLMA 20672 folding → r 0782 5 fwd complex | cytoplasm | - | - | -
r_0782_5_rvs_complex_formation | KLMA 20672 folding → r 0782 5 rvs complex | cytoplasm | - | - | -
r_0783_4_fwd_complex_formation | KLMA 10742 folding → r 0783 4 fwd complex | cytoplasm | - | - | -
r_0783_4_rvs_complex_formation | KLMA 10742 folding → r 0783 4 rvs complex | cytoplasm | - | - | -
r_0783_5_fwd_complex_formation | KLMA 20672 folding → r 0783 5 fwd complex | cytoplasm | - | - | -
r_0783_5_rvs_complex_formation | KLMA 20672 folding → r 0783 5 rvs complex | cytoplasm | - | - | -
r_0784_fwd_complex_formation | KLMA 40148 folding → r 0784 fwd complex | cytoplasm | - | - | -
r_0784_rvs_complex_formation | KLMA 40148 folding → r 0784 rvs complex | cytoplasm | - | - | -
r_0785_1_fwd_complex_formation | KLMA 40102 folding → r 0785 1 fwd complex | cytoplasm | - | - | -
r_0785_1_rvs_complex_formation | KLMA 40102 folding → r 0785 1 rvs complex | cytoplasm | - | - | -
r_0785_2_fwd_complex_formation | KLMA 40220 folding → r 0785 2 fwd complex | cytoplasm | - | - | -
r_0785_2_rvs_complex_formation | KLMA 40220 folding → r 0785 2 rvs complex | cytoplasm | - | - | -
r_0785_3_fwd_complex_formation | KLMA 80306 folding → r 0785 3 fwd complex | cytoplasm | - | - | -
r_0785_3_rvs_complex_formation | KLMA 80306 folding → r 0785 3 rvs complex | cytoplasm | - | - | -
r_0785_6_fwd_complex_formation | KLMA 50315 folding → r 0785 6 fwd complex | cytoplasm | - | - | -
r_0785_6_rvs_complex_formation | KLMA 50315 folding → r 0785 6 rvs complex | cytoplasm | - | - | -
r_0786_4_fwd_complex_formation | KLMA 10742 folding → r 0786 4 fwd complex | cytoplasm | - | - | -
r_0786_4_rvs_complex_formation | KLMA 10742 folding → r 0786 4 rvs complex | cytoplasm | - | - | -
r_0786_5_fwd_complex_formation | KLMA 20672 folding → r 0786 5 fwd complex | cytoplasm | - | - | -
r_0786_5_rvs_complex_formation | KLMA 20672 folding → r 0786 5 rvs complex | cytoplasm | - | - | -
r_0787_4_fwd_complex_formation | KLMA 10742 folding → r 0787 4 fwd complex | cytoplasm | - | - | -
r_0787_4_rvs_complex_formation | KLMA 10742 folding → r 0787 4 rvs complex | cytoplasm | - | - | -
r_0787_5_fwd_complex_formation | KLMA 20672 folding → r 0787 5 fwd complex | cytoplasm | - | - | -
r_0787_5_rvs_complex_formation | KLMA 20672 folding → r 0787 5 rvs complex | cytoplasm | - | - | -
r_0788_4_fwd_complex_formation | KLMA 10742 folding → r 0788 4 fwd complex | cytoplasm | - | - | -
r_0788_4_rvs_complex_formation | KLMA 10742 folding → r 0788 4 rvs complex | cytoplasm | - | - | -
r_0788_5_fwd_complex_formation | KLMA 20672 folding → r 0788 5 fwd complex | cytoplasm | - | - | -
r_0788_5_rvs_complex_formation | KLMA 20672 folding → r 0788 5 rvs complex | cytoplasm | - | - | -
r_0789_4_fwd_complex_formation | KLMA 10742 folding → r 0789 4 fwd complex | cytoplasm | - | - | -
r_0789_4_rvs_complex_formation | KLMA 10742 folding → r 0789 4 rvs complex | cytoplasm | - | - | -
r_0789_5_fwd_complex_formation | KLMA 20672 folding → r 0789 5 fwd complex | cytoplasm | - | - | -
r_0789_5_rvs_complex_formation | KLMA 20672 folding → r 0789 5 rvs complex | cytoplasm | - | - | -
r_0790_4_fwd_complex_formation | KLMA 10742 folding → r 0790 4 fwd complex | cytoplasm | - | - | -
r_0790_4_rvs_complex_formation | KLMA 10742 folding → r 0790 4 rvs complex | cytoplasm | - | - | -
r_0790_5_fwd_complex_formation | KLMA 20672 folding → r 0790 5 fwd complex | cytoplasm | - | - | -
r_0790_5_rvs_complex_formation | KLMA 20672 folding → r 0790 5 rvs complex | cytoplasm | - | - | -
r_0791_4_fwd_complex_formation | KLMA 10742 folding → r 0791 4 fwd complex | cytoplasm | - | - | -
r_0791_4_rvs_complex_formation | KLMA 10742 folding → r 0791 4 rvs complex | cytoplasm | - | - | -
r_0791_5_fwd_complex_formation | KLMA 20672 folding → r 0791 5 fwd complex | cytoplasm | - | - | -
r_0791_5_rvs_complex_formation | KLMA 20672 folding → r 0791 5 rvs complex | cytoplasm | - | - | -
r_0792_4_fwd_complex_formation | KLMA 10742 folding → r 0792 4 fwd complex | cytoplasm | - | - | -
r_0792_4_rvs_complex_formation | KLMA 10742 folding → r 0792 4 rvs complex | cytoplasm | - | - | -
r_0792_5_fwd_complex_formation | KLMA 20672 folding → r 0792 5 fwd complex | cytoplasm | - | - | -
r_0792_5_rvs_complex_formation | KLMA 20672 folding → r 0792 5 rvs complex | cytoplasm | - | - | -
r_0793_4_fwd_complex_formation | KLMA 10742 folding → r 0793 4 fwd complex | cytoplasm | - | - | -
r_0793_4_rvs_complex_formation | KLMA 10742 folding → r 0793 4 rvs complex | cytoplasm | - | - | -
r_0793_5_fwd_complex_formation | KLMA 20672 folding → r 0793 5 fwd complex | cytoplasm | - | - | -
r_0793_5_rvs_complex_formation | KLMA 20672 folding → r 0793 5 rvs complex | cytoplasm | - | - | -
r_0794_4_fwd_complex_formation | KLMA 10742 folding → r 0794 4 fwd complex | cytoplasm | - | - | -
r_0794_4_rvs_complex_formation | KLMA 10742 folding → r 0794 4 rvs complex | cytoplasm | - | - | -
r_0794_5_fwd_complex_formation | KLMA 20672 folding → r 0794 5 fwd complex | cytoplasm | - | - | -
r_0794_5_rvs_complex_formation | KLMA 20672 folding → r 0794 5 rvs complex | cytoplasm | - | - | -
r_0795_4_fwd_complex_formation | KLMA 10742 folding → r 0795 4 fwd complex | cytoplasm | - | - | -
r_0795_4_rvs_complex_formation | KLMA 10742 folding → r 0795 4 rvs complex | cytoplasm | - | - | -
r_0795_5_fwd_complex_formation | KLMA 20672 folding → r 0795 5 fwd complex | cytoplasm | - | - | -
r_0795_5_rvs_complex_formation | KLMA 20672 folding → r 0795 5 rvs complex | cytoplasm | - | - | -
r_0796_4_fwd_complex_formation | KLMA 10742 folding → r 0796 4 fwd complex | cytoplasm | - | - | -
r_0796_4_rvs_complex_formation | KLMA 10742 folding → r 0796 4 rvs complex | cytoplasm | - | - | -
r_0796_5_fwd_complex_formation | KLMA 20672 folding → r 0796 5 fwd complex | cytoplasm | - | - | -
r_0796_5_rvs_complex_formation | KLMA 20672 folding → r 0796 5 rvs complex | cytoplasm | - | - | -
r_0797_4_fwd_complex_formation | KLMA 10742 folding → r 0797 4 fwd complex | cytoplasm | - | - | -
r_0797_4_rvs_complex_formation | KLMA 10742 folding → r 0797 4 rvs complex | cytoplasm | - | - | -
r_0797_5_fwd_complex_formation | KLMA 20672 folding → r 0797 5 fwd complex | cytoplasm | - | - | -
r_0797_5_rvs_complex_formation | KLMA 20672 folding → r 0797 5 rvs complex | cytoplasm | - | - | -
r_0798_1_complex_formation | KLMA 50328 folding → r 0798 1 complex | cytoplasm | - | - | -
r_0798_2_complex_formation | KLMA 20827 folding → r 0798 2 complex | cytoplasm | - | - | -
r_0798_3_complex_formation | KLMA 20834 folding → r 0798 3 complex | cytoplasm | - | - | -
r_0798_4_complex_formation | KLMA 80318 folding → r 0798 4 complex | cytoplasm | - | - | -
r_0799_complex_formation | KLMA 20597 folding → r 0799 complex | cytoplasm | - | - | -
r_0800_1_fwd_complex_formation | KLMA 20153 folding → r 0800 1 fwd complex | cytoplasm | - | - | -
r_0800_1_rvs_complex_formation | KLMA 20153 folding → r 0800 1 rvs complex | cytoplasm | - | - | -
r_0800_3_fwd_complex_formation | KLMA 20259 folding → r 0800 3 fwd complex | cytoplasm | - | - | -
r_0800_3_rvs_complex_formation | KLMA 20259 folding → r 0800 3 rvs complex | cytoplasm | - | - | -
r_0800_4_fwd_complex_formation | KLMA 50151 folding → r 0800 4 fwd complex | cytoplasm | - | - | -
r_0800_4_rvs_complex_formation | KLMA 50151 folding → r 0800 4 rvs complex | cytoplasm | - | - | -
r_0801_4_fwd_complex_formation | KLMA 10742 folding → r 0801 4 fwd complex | cytoplasm | - | - | -
r_0801_4_rvs_complex_formation | KLMA 10742 folding → r 0801 4 rvs complex | cytoplasm | - | - | -
r_0801_5_fwd_complex_formation | KLMA 20672 folding → r 0801 5 fwd complex | cytoplasm | - | - | -
r_0801_5_rvs_complex_formation | KLMA 20672 folding → r 0801 5 rvs complex | cytoplasm | - | - | -
r_0802_4_fwd_complex_formation | KLMA 10742 folding → r 0802 4 fwd complex | cytoplasm | - | - | -
r_0802_4_rvs_complex_formation | KLMA 10742 folding → r 0802 4 rvs complex | cytoplasm | - | - | -
r_0802_5_fwd_complex_formation | KLMA 20672 folding → r 0802 5 fwd complex | cytoplasm | - | - | -
r_0802_5_rvs_complex_formation | KLMA 20672 folding → r 0802 5 rvs complex | cytoplasm | - | - | -
r_0803_4_fwd_complex_formation | KLMA 10742 folding → r 0803 4 fwd complex | cytoplasm | - | - | -
r_0803_4_rvs_complex_formation | KLMA 10742 folding → r 0803 4 rvs complex | cytoplasm | - | - | -
r_0803_5_fwd_complex_formation | KLMA 20672 folding → r 0803 5 fwd complex | cytoplasm | - | - | -
r_0803_5_rvs_complex_formation | KLMA 20672 folding → r 0803 5 rvs complex | cytoplasm | - | - | -
r_0804_4_fwd_complex_formation | KLMA 10742 folding → r 0804 4 fwd complex | cytoplasm | - | - | -
r_0804_4_rvs_complex_formation | KLMA 10742 folding → r 0804 4 rvs complex | cytoplasm | - | - | -
r_0804_5_fwd_complex_formation | KLMA 20672 folding → r 0804 5 fwd complex | cytoplasm | - | - | -
r_0804_5_rvs_complex_formation | KLMA 20672 folding → r 0804 5 rvs complex | cytoplasm | - | - | -
r_0805_complex_formation | KLMA 50067 folding → r 0805 complex | cytoplasm | - | - | -
r_0806_complex_formation | KLMA 50067 folding → r 0806 complex | cytoplasm | - | - | -
r_0807_1_complex_formation | KLMA 50328 folding → r 0807 1 complex | cytoplasm | - | - | -
r_0807_2_complex_formation | KLMA 20827 folding → r 0807 2 complex | cytoplasm | - | - | -
r_0807_3_complex_formation | KLMA 20834 folding → r 0807 3 complex | cytoplasm | - | - | -
r_0807_4_complex_formation | KLMA 80318 folding → r 0807 4 complex | cytoplasm | - | - | -
r_0808_fwd_complex_formation | KLMA 50067 folding → r 0808 fwd complex | cytoplasm | - | - | -
r_0808_rvs_complex_formation | KLMA 50067 folding → r 0808 rvs complex | cytoplasm | - | - | -
r_0809_fwd_complex_formation | KLMA 50067 folding → r 0809 fwd complex | cytoplasm | - | - | -
r_0809_rvs_complex_formation | KLMA 50067 folding → r 0809 rvs complex | cytoplasm | - | - | -
r_0810_1_fwd_complex_formation | KLMA 20259 folding → r 0810 1 fwd complex | cytoplasm | - | - | -
r_0810_1_rvs_complex_formation | KLMA 20259 folding → r 0810 1 rvs complex | cytoplasm | - | - | -
r_0810_2_fwd_complex_formation | KLMA 50151 folding → r 0810 2 fwd complex | cytoplasm | - | - | -
r_0810_2_rvs_complex_formation | KLMA 50151 folding → r 0810 2 rvs complex | cytoplasm | - | - | -
r_0811_2_complex_formation | KLMA 50269 folding → r 0811 2 complex | cytoplasm | - | - | -
r_0814_complex_formation | KLMA 20046 folding → r 0814 complex | cytoplasm | - | - | -
r_0815_complex_formation | KLMA 70162 folding → r 0815 complex | cytoplasm | - | - | -
r_0816_complex_formation | KLMA 80344 folding + KLMA 30029 folding → r 0816 complex | cytoplasm | - | - | -
r_0817_complex_formation | KLMA 80344 folding + KLMA 30029 folding → r 0817 complex | cytoplasm | - | - | -
r_0818_complex_formation | KLMA 20454 folding → r 0818 complex | cytoplasm | - | - | -
r_0819_complex_formation | KLMA 70162 folding → r 0819 complex | cytoplasm | - | - | -
r_0820_complex_formation | KLMA 80099 folding → r 0820 complex | cytoplasm | - | - | -
r_0821_complex_formation | KLMA 80332 folding → r 0821 complex | cytoplasm | - | - | -
r_0822_complex_formation | KLMA 10819 folding → r 0822 complex | cytoplasm | - | - | -
r_0823_1_fwd_complex_formation | KLMA 20153 folding → r 0823 1 fwd complex | cytoplasm | - | - | -
r_0823_1_rvs_complex_formation | KLMA 20153 folding → r 0823 1 rvs complex | cytoplasm | - | - | -
r_0824_1_complex_formation | KLMA 40107 folding → r 0824 1 complex | cytoplasm | - | - | -
r_0824_2_complex_formation | KLMA 20414 folding → r 0824 2 complex | cytoplasm | - | - | -
r_0825_complex_formation | KLMA 20046 folding → r 0825 complex | cytoplasm | - | - | -
r_0826_complex_formation | KLMA 40161 folding → r 0826 complex | cytoplasm | - | - | -
r_0827_fwd_complex_formation | KLMA 40161 folding → r 0827 fwd complex | cytoplasm | - | - | -
r_0827_rvs_complex_formation | KLMA 40161 folding → r 0827 rvs complex | cytoplasm | - | - | -
r_0828_complex_formation | KLMA 40161 folding → r 0828 complex | cytoplasm | - | - | -
r_0829_fwd_complex_formation | KLMA 40161 folding → r 0829 fwd complex | cytoplasm | - | - | -
r_0829_rvs_complex_formation | KLMA 40161 folding → r 0829 rvs complex | cytoplasm | - | - | -
r_0830_complex_formation | KLMA 40161 folding → r 0830 complex | cytoplasm | - | - | -
r_0831_complex_formation | KLMA 30029 folding → r 0831 complex | cytoplasm | - | - | -
r_0832_1_fwd_complex_formation | KLMA 60130 folding → r 0832 1 fwd complex | cytoplasm | - | - | -
r_0832_1_rvs_complex_formation | KLMA 60130 folding → r 0832 1 rvs complex | cytoplasm | - | - | -
r_0832_2_fwd_complex_formation | KLMA 30029 folding → r 0832 2 fwd complex | cytoplasm | - | - | -
r_0832_2_rvs_complex_formation | KLMA 30029 folding → r 0832 2 rvs complex | cytoplasm | - | - | -
r_0833_complex_formation | KLMA 30203 folding → r 0833 complex | cytoplasm | - | - | -
r_0834_1_complex_formation | KLMA 40102 folding → r 0834 1 complex | cytoplasm | - | - | -
r_0834_2_complex_formation | KLMA 40220 folding → r 0834 2 complex | cytoplasm | - | - | -
r_0834_3_complex_formation | KLMA 80306 folding → r 0834 3 complex | cytoplasm | - | - | -
r_0834_5_complex_formation | KLMA 50315 folding → r 0834 5 complex | cytoplasm | - | - | -
r_0835_1_complex_formation | KLMA 40102 folding → r 0835 1 complex | cytoplasm | - | - | -
r_0835_2_complex_formation | KLMA 40220 folding → r 0835 2 complex | cytoplasm | - | - | -
r_0835_3_complex_formation | KLMA 80306 folding → r 0835 3 complex | cytoplasm | - | - | -
r_0836_complex_formation | KLMA 80339 folding → r 0836 complex | cytoplasm | - | - | -
r_0837_complex_formation | KLMA 30556 folding → r 0837 complex | cytoplasm | - | - | -
r_0838_4_complex_formation | KLMA 10742 folding → r 0838 4 complex | cytoplasm | - | - | -
r_0838_5_complex_formation | KLMA 20672 folding → r 0838 5 complex | cytoplasm | - | - | -
r_0839_fwd_complex_formation | KLMA 40198 folding → r 0839 fwd complex | cytoplasm | - | - | -